model_Bpertussis_diamond_auto (BioSystemsUM/merlinv4_paper): Phenylalanine, tyrosine and tryptophan biosynthesis
Organism: an organism or community that the file does not name
22 reactions and 21 genes.

1. L-Arogenate <=> L-Phenylalanine + H2O + CO2 (R00691__in), EC 4.2.1.51, 4.2.1.91
   L-Arogenate <-> H2O + L-Phenylalanine + CO2  (inside)
   Genes: BP2318

2. L-Phenylalanine + 2-Oxoglutarate <=> Phenylpyruvate + L-Glutamate (R00694__in), EC 2.6.1.57, 2.6.1.5, 2.6.1.1, 2.6.1.9
   2-Oxoglutarate + L-Phenylalanine <-> L-Glutamate + Phenylpyruvate  (inside)
   Genes: BP1795 or BP2858

3. Chorismate + L-Glutamine <=> Anthranilate + Pyruvate + L-Glutamate (R00986__in), EC 4.1.3.27
   Chorismate + L-Glutamine <-> L-Glutamate + Anthranilate + Pyruvate  (inside)
   Genes: BP3241 or BP3264

4. Chorismate + Ammonia <=> Anthranilate + Pyruvate + H2O (R00985__in), EC 4.1.3.27
   Ammonia + Chorismate <-> H2O + Anthranilate + Pyruvate  (inside)
   Genes: BP3241 or BP3264

5. N-(5-Phospho-D-ribosyl)anthranilate + Diphosphate <=> Anthranilate + 5-Phospho-alpha-D-ribose 1-diphosphate (R01073__in), EC 2.4.2.18
   Diphosphate + N-(5-Phospho-D-ribosyl)anthranilate <-> Anthranilate + 5-Phospho-alpha-D-ribose 1-diphosphate  (inside)
   Genes: BP3262

6. L-Tyrosine + 2-Oxoglutarate <=> 3-(4-Hydroxyphenyl)pyruvate + L-Glutamate (R00734__in), EC 2.6.1.57, 2.6.1.5, 2.6.1.1, 2.6.1.9
   L-Tyrosine + 2-Oxoglutarate <-> L-Glutamate + 3-(4-Hydroxyphenyl)pyruvate  (inside)
   Genes: BP1795 or BP2858

7. L-Arogenate + 2-Oxoglutarate <=> Prephenate + L-Glutamate (R07276__in), EC 2.6.1.79
   L-Arogenate + 2-Oxoglutarate <-> L-Glutamate + Prephenate  (inside)
   Genes: BP1185

8. Prephenate <=> Phenylpyruvate + H2O + CO2 (R01373__in), EC 4.2.1.51, 4.2.1.91
   Prephenate <-> H2O + Phenylpyruvate + CO2  (inside)
   Genes: BP0946

9. Oxaloacetate + L-Arogenate <=> L-Aspartate + Prephenate (R01731__in), EC 2.6.1.57, 2.6.1.78
   L-Arogenate + Oxaloacetate <-> L-Aspartate + Prephenate  (inside)
   Genes: BP1795 or BP2858

10. Prephenate + NAD+ <=> 3-(4-Hydroxyphenyl)pyruvate + CO2 + NADH + H+ (R01728__in), EC 1.3.1.12
   Prephenate + NAD+ <-> H+ + NADH + 3-(4-Hydroxyphenyl)pyruvate + CO2  (inside)
   Genes: BP0947

11. ATP + Shikimate <=> ADP + Shikimate 3-phosphate (R02412__in), EC 2.7.1.71
   Shikimate + ATP <-> ADP + Shikimate 3-phosphate  (inside)
   Genes: BP3656

12. Phosphoenolpyruvate + Shikimate 3-phosphate <=> Orthophosphate + 5-O-(1-Carboxyvinyl)-3-phosphoshikimate (R03460__in), EC 2.5.1.19
   Phosphoenolpyruvate + Shikimate 3-phosphate <-> 5-O-(1-Carboxyvinyl)-3-phosphoshikimate + Orthophosphate  (inside)
   Genes: BP0948

13. 5-O-(1-Carboxyvinyl)-3-phosphoshikimate <=> Chorismate + Orthophosphate (R01714__in), EC 4.2.3.5
   5-O-(1-Carboxyvinyl)-3-phosphoshikimate <-> Chorismate + Orthophosphate  (inside)
   Genes: BP1462

14. N-(5-Phospho-D-ribosyl)anthranilate <=> 1-(2-Carboxyphenylamino)-1-deoxy-D-ribulose 5-phosphate (R03509__in), EC 5.3.1.24
   N-(5-Phospho-D-ribosyl)anthranilate <-> 1-(2-Carboxyphenylamino)-1-deoxy-D-ribulose 5-phosphate  (inside)
   Genes: BP3772 or BP1490

15. 1-(2-Carboxyphenylamino)-1-deoxy-D-ribulose 5-phosphate <=> Indoleglycerol phosphate + CO2 + H2O (R03508__in), EC 4.1.1.48
   1-(2-Carboxyphenylamino)-1-deoxy-D-ribulose 5-phosphate <-> H2O + Indoleglycerol phosphate + CO2  (inside)
   Genes: BP3261

16. Indoleglycerol phosphate <=> Indole + D-Glyceraldehyde 3-phosphate (R02340__in), EC 4.1.2.8, 4.2.1.20
   Indoleglycerol phosphate <-> Indole + D-Glyceraldehyde 3-phosphate  (inside)
   Genes: BP3590 or BP3589

17. L-Serine + Indoleglycerol phosphate <=> L-Tryptophan + D-Glyceraldehyde 3-phosphate + H2O (R02722__in), EC 4.2.1.20
   Indoleglycerol phosphate + L-Serine <-> H2O + L-Tryptophan + D-Glyceraldehyde 3-phosphate  (inside)
   Genes: (BP3590 and BP3589) or BP3589

18. L-Serine + Indole <=> L-Tryptophan + H2O (R00674__in), EC 4.2.1.122, 4.2.1.20
   Indole + L-Serine <-> H2O + L-Tryptophan  (inside)
   Genes: BP3589 or BP3590

19. Phosphoenolpyruvate + D-Erythrose 4-phosphate + H2O <=> 2-Dehydro-3-deoxy-D-arabino-heptonate 7-phosphate + Orthophosphate (R01826__in), EC 2.5.1.54
   Phosphoenolpyruvate + H2O + D-Erythrose 4-phosphate <-> 2-Dehydro-3-deoxy-D-arabino-heptonate 7-phosphate + Orthophosphate  (inside)
   Genes: BP2908

20. 2-Dehydro-3-deoxy-D-arabino-heptonate 7-phosphate <=> 3-Dehydroquinate + Orthophosphate (R03083__in), EC 4.2.3.4
   2-Dehydro-3-deoxy-D-arabino-heptonate 7-phosphate <-> 3-Dehydroquinate + Orthophosphate  (inside)
   Genes: BP3657

21. 3-Dehydroquinate <=> 3-Dehydroshikimate + H2O (R03084__in), EC 4.2.1.10
   3-Dehydroquinate <-> H2O + 3-Dehydroshikimate  (inside)
   Genes: BP2998

22. Shikimate + NADP+ <=> 3-Dehydroshikimate + NADPH + H+ (R02413__in), EC 1.1.1.282, 1.1.1.25
   Shikimate + NADP+ <-> H+ + NADPH + 3-Dehydroshikimate  (inside)
   Genes: BP3004

Genes: BP3589, BP3590, BP2998, BP1462, BP2318, BP3262, BP3241, BP3264, BP3656, BP3772, BP1490, BP1795, BP2858, BP0946, BP1185, BP3657, BP0947, BP3261, BP0948, BP2908, BP3004